AGORA2 Aggregatibacter aphrophilus NJ8700: Purine catabolism
Organism: Aggregatibacter aphrophilus NJ8700
7 reactions and 5 genes.

- Water + IMP → Inosine + hydrogenphosphate in the cytosol. 5-Nucleotidase (IMP) (EC 3.1.3.5, 3.1.3.99), encoded by g.2675.peg.984 or g.2675.peg.404.
- Inosine + hydrogenphosphate ⇌ Hypoxanthine + alpha-D-Ribose 1-phosphate in the cytosol. Purine-Nucleoside Phosphorylase (Inosine) (EC 2.4.2.1, 2.4.2.15), encoded by g.2675.peg.899.
- Deoxyinosine + hydrogenphosphate ⇌ 2-Deoxy-D-ribose 1-phosphate + Hypoxanthine in the cytosol. Purine-Nucleoside Phosphorylase (Deoxyinosine) (EC 2.4.2.1, 2.4.2.4), encoded by g.2675.peg.899.
- 2-deoxyadenosine + hydrogenphosphate ⇌ 2-Deoxy-D-ribose 1-phosphate + Adenine in the cytosol. Purine-Nucleoside Phosphorylase (Deoxyadenosine) (EC 2.4.2.1), encoded by g.2675.peg.899.
- Deoxyguanosine + hydrogenphosphate ⇌ 2-Deoxy-D-ribose 1-phosphate + Guanine in the cytosol. Purine-Nucleoside Phosphorylase (Deoxyguanosine) (EC 2.4.2.1, 2.4.2.4), encoded by g.2675.peg.899.
- Guanosine + hydrogenphosphate ⇌ Guanine + alpha-D-Ribose 1-phosphate in the cytosol. Purine-Nucleoside Phosphorylase (Guanosine) (EC 2.4.2.1, 2.4.2.15), encoded by g.2675.peg.899.
- 5-Phospho-alpha-D-ribose 1-diphosphate + Xanthine → Diphosphate + Xanthosine 5-phosphate in the cytosol. xanthine phosphoribosyltransferase (EC 2.4.2.22, 2.4.2.8), encoded by g.2675.peg.34 or g.2675.peg.769.